icosapentaenoate biosynthesis III (8-desaturase, mammals) in Thalassiosira pseudonana
Subsystem of phaeogem Thalassiosira pseudonana, a genome-scale metabolic model of Thalassiosira pseudonana. It holds 3 reactions and 9 genes.

- (3R,11Z,14Z,17Z)-3-hydroxyicosatrienoyl-CoA → (2E,11Z,14Z,17Z)-icosatetraenoyl-CoA + H2O in the cytosol. RXN-13001, encoded by THAPS_6781.
- (2E,11Z,14Z,17Z)-icosatetraenoyl-CoA + NADH + H+ → (11Z,14Z,17Z)-icosatrienoyl-CoA + NAD+ in the cytosol. RXN-12997, encoded by (THAPSDRAFT_9867) or (THAPSDRAFT_33911).
- malonyl-CoA + α-linolenoyl-CoA + H+ → (11Z,14Z,17Z)-3-oxoicosatrienoyl-CoA + CoA + CO2 in the cytosol. RXN-13441, encoded by (THAPSDRAFT_3741) or (THAPSDRAFT_263707) or (THAPS_23386) or (THAPSDRAFT_728) or (THAPSDRAFT_22362) or (THAPSDRAFT_93) or (THAPSDRAFT_93 and THAPSDRAFT_3741).